D-Alanine metabolism in Propionibacterium acidipropionici (strain ATCC 4875 / DSM 20272 / JCM 6432 / NBRC 12425 / NCIMB 8070)
Subsystem of Path2Models BMID000000142179, a genome-scale metabolic model of Propionibacterium acidipropionici (strain ATCC 4875 / DSM 20272 / JCM 6432 / NBRC 12425 / NCIMB 8070). It holds 2 reactions and 3 genes.
The model assigns no subsystems; reactions are grouped by the KEGG pathway of their KEGG reaction, so a group may be only a fragment of its pathway. Arrows are two-way because the pipeline did not curate directions.

1. D-alanine:D-alanine ligase (ADP-forming), EC 6.3.2.4
   H(+) + D-alanyl-D-alanine + ADP + phosphate <=> 2 D-alanine zwitterion + ATP  (intracellular)
   Genes: PACID_20480 or PACID_34210

2. alanine racemase, EC 5.1.1.1
   D-alanine zwitterion <=> L-alanine zwitterion  (intracellular)
   Genes: PACID_31080